A KEGG organism pathway
Organism: Amycolatopsis nalaikhensis (Prokaryotes > Bacteria > Actinomycetota > Amycolatopsis)
Projected from a reference pathway through KEGG orthologs, so not all of it need apply to this organism.
Only part of this genome's gene assignments is listed here.

## Reaction sequence 1 (genes listed for only part of it)
(1) Pyruvate => (S)-2-Acetolactate. (S)-2-Acetolactate + CO2 <=> 2 Pyruvate (R00226, EC 2.2.1.6). Catalysed by acetolactate synthase I/II/III large subunit: QP939_15000; acetolactate synthase I/III small subunit: ilvN (QP939_02410).
(2) (S)-2-Acetolactate <=> 3-Hydroxy-3-methyl-2-oxobutanoic acid (R05071, EC 1.1.1.86). Catalysed by ketol-acid reductoisomerase: ilvC (QP939_02405), ilvC (QP939_15010).
(3) 3-Hydroxy-3-methyl-2-oxobutanoic acid => (R)-2,3-Dihydroxy-3-methylbutanoate. (R)-2,3-Dihydroxy-3-methylbutanoate + NADP+ <=> 3-Hydroxy-3-methyl-2-oxobutanoic acid + NADPH + H+ (R04440, EC 1.1.1.86). Catalysed by ketol-acid reductoisomerase: ilvC.
* Alternative to steps 2-3: (S)-2-Acetolactate => (R)-2,3-Dihydroxy-3-methylbutanoate. (R)-2,3-Dihydroxy-3-methylbutanoate + NADP+ <=> (S)-2-Acetolactate + NADPH + H+ (R04439, EC 1.1.1.86). Catalysed by ketol-acid reductoisomerase: ilvC.
(4) (R)-2,3-Dihydroxy-3-methylbutanoate => 3-Methyl-2-oxobutanoic acid. (R)-2,3-Dihydroxy-3-methylbutanoate <=> 3-Methyl-2-oxobutanoic acid + H2O (R04441, EC 4.2.1.9). Catalysed by dihydroxy-acid dehydratase: ilvD (QP939_02425), ilvD (QP939_25485), ilvD (QP939_46370).
(5) 3-Methyl-2-oxobutanoic acid <=> L-Valine. Reaction R01214.
(6) New starting compound: 2-Oxobutanoate => (S)-2-Aceto-2-hydroxybutanoate. Pyruvate + 2-Oxobutanoate <=> (S)-2-Aceto-2-hydroxybutanoate + CO2 (R08648, EC 2.2.1.6). Catalysed by acetolactate synthase I/II/III large subunit: QP939_15000; acetolactate synthase I/III small subunit: ilvN.
(7) (S)-2-Aceto-2-hydroxybutanoate <=> (R)-3-Hydroxy-3-methyl-2-oxopentanoate (R05069, EC 1.1.1.86). Catalysed by ketol-acid reductoisomerase: ilvC.
(8) (R)-3-Hydroxy-3-methyl-2-oxopentanoate => (R)-2,3-Dihydroxy-3-methylpentanoate. (R)-2,3-Dihydroxy-3-methylpentanoate + NADP+ <=> (R)-3-Hydroxy-3-methyl-2-oxopentanoate + NADPH + H+ (R05068, EC 1.1.1.86). Catalysed by ketol-acid reductoisomerase: ilvC.
(9) (R)-2,3-Dihydroxy-3-methylpentanoate => (S)-3-Methyl-2-oxopentanoic acid. (R)-2,3-Dihydroxy-3-methylpentanoate <=> (S)-3-Methyl-2-oxopentanoic acid + H2O (R05070, EC 4.2.1.9). Catalysed by dihydroxy-acid dehydratase: ilvD.
(10) (S)-3-Methyl-2-oxopentanoic acid <=> L-Isoleucine. Reaction R02199.

## Reaction sequence 2 (genes listed for only part of it)
(1) Oxaloacetate + Acetyl-CoA => Citrate. Citrate + CoA <=> Acetyl-CoA + H2O + Oxaloacetate (R00351, EC 2.3.3.1). Catalysed by citrate synthase: QP939_18690, QP939_39650.
(2) Citrate => Isocitrate. Citrate <=> cis-Aconitate + H2O (R01325, EC 4.2.1.3). Catalysed by aconitate hydratase A / 2-methylisocitrate dehydratase: acnA (QP939_39150), acnA (QP939_45160). Then: Isocitrate <=> cis-Aconitate + H2O (R01900, EC 4.2.1.3). Catalysed by aconitate hydratase A / 2-methylisocitrate dehydratase: acnA. Alternatively: Citrate <=> Isocitrate (R01324, EC 4.2.1.3). Catalysed by aconitate hydratase A / 2-methylisocitrate dehydratase: acnA.
(3) Isocitrate => 2-Oxoglutarate. Reaction R01899 then R00268 or R00267 or R00709.

## Reaction sequence 3 (genes listed for only part of it)
(1) 3-Methyl-2-oxobutanoic acid + Acetyl-CoA => alpha-Isopropylmalate. alpha-Isopropylmalate + CoA <=> Acetyl-CoA + 3-Methyl-2-oxobutanoic acid + H2O (R01213, EC 2.3.3.13). Catalysed by 2-isopropylmalate synthase: leuA (QP939_16360).
(2) alpha-Isopropylmalate => (2R,3S)-3-Isopropylmalate. alpha-Isopropylmalate <=> 2-Isopropylmaleate + H2O (R03968, EC 4.2.1.33). Catalysed by 3-isopropylmalate/(R)-2-methylmalate dehydratase small subunit: leuD (QP939_02245). Then: (2R,3S)-3-Isopropylmalate <=> 2-Isopropylmaleate + H2O (R04001, EC 4.2.1.33). Catalysed by 3-isopropylmalate/(R)-2-methylmalate dehydratase small subunit: leuD.
(3) (2R,3S)-3-Isopropylmalate => 4-Methyl-2-oxopentanoate. Reaction R04426 then R01652.

## Further reactions
* N-Acetyl-L-glutamate 5-phosphate => N-Acetyl-L-glutamate 5-semialdehyde. N-Acetyl-L-glutamate 5-semialdehyde + Orthophosphate + NADP+ <=> N-Acetyl-L-glutamate 5-phosphate + NADPH + H+ (R03443, EC 1.2.1.38). Catalysed by N-acetyl-gamma-glutamyl-phosphate reductase: argC (QP939_32555).
* (R)-2-Methylmalate => 2-Methylmaleate. (R)-2-Methylmalate <=> 2-Methylmaleate + H2O (R03896, EC 4.2.1.35). Catalysed by 3-isopropylmalate/(R)-2-methylmalate dehydratase small subunit: leuD.
* 2-Methylmaleate => D-erythro-3-Methylmalate. 2-Methylmaleate + H2O <=> D-erythro-3-Methylmalate (R03898, EC 4.2.1.35). Catalysed by 3-isopropylmalate/(R)-2-methylmalate dehydratase small subunit: leuD.
* L-Aspartate 4-semialdehyde => L-2,4-Diaminobutanoate. L-Glutamate + L-Aspartate 4-semialdehyde <=> 2-Oxoglutarate + L-2,4-Diaminobutanoate (R06977, EC 2.6.1.76). Catalysed by diaminobutyrate-2-oxoglutarate transaminase: ectB (QP939_17910).
* 2-Oxoglutarate => Succinyl-CoA. 2 Reduced ferredoxin + Succinyl-CoA + CO2 + 2 H+ <=> 2 Oxidized ferredoxin + 2-Oxoglutarate + CoA (R01197, EC 1.2.7.11, 1.2.7.3). Catalysed by 2-oxoglutarate/2-oxoacid ferredoxin oxidoreductase subunit alpha: QP939_09700; 2-oxoglutarate/2-oxoacid ferredoxin oxidoreductase subunit beta: QP939_09705.
* 2-Oxoglutarate => Succinyl-CoA. 2-Oxoglutarate + CoA + NAD+ <=> Succinyl-CoA + CO2 + NADH + H+ (R08549, EC 1.2.1.105). Catalysed by dihydrolipoyl dehydrogenase: lpdA (QP939_27415), lpdA (QP939_51665).
* 2-Oxoadipate => Glutaryl-CoA. 2-Oxoadipate + CoA + NAD+ <=> Glutaryl-CoA + CO2 + NADH + H+ (R01933, EC 1.2.1.-). Catalysed by dihydrolipoyl dehydrogenase: lpdA.
* Pyruvate => Acetyl-CoA. Pyruvate + CoA + NAD+ <=> Acetyl-CoA + CO2 + NADH + H+ (R00209, EC 1.2.1.104). Catalysed by pyruvate dehydrogenase E1 component: QP939_00880; dihydrolipoyl dehydrogenase: lpdA.
* Pyruvate => Acetyl-CoA. 2 Reduced ferredoxin + Acetyl-CoA + CO2 + 2 H+ <=> 2 Oxidized ferredoxin + Pyruvate + CoA (R01196, EC 1.2.7.11). Catalysed by 2-oxoglutarate/2-oxoacid ferredoxin oxidoreductase subunit alpha: QP939_09700; 2-oxoglutarate/2-oxoacid ferredoxin oxidoreductase subunit beta: QP939_09705.
* 3-Methyl-2-oxobutanoic acid => 2-Methylpropanoyl-CoA. 3-Methyl-2-oxobutanoic acid + CoA + NAD+ <=> 2-Methylpropanoyl-CoA + CO2 + NADH + H+ (R01210, EC 1.2.1.25). Catalysed by 2-oxoisovalerate dehydrogenase E1 component subunit alpha: pdhA (QP939_14390), pdhA (QP939_14985); 2-oxoisovalerate dehydrogenase E1 component subunit beta: QP939_25050; dihydrolipoyl dehydrogenase: lpdA; 2-oxoisovalerate dehydrogenase E2 component (dihydrolipoyl transacylase): QP939_25055.
* (S)-3-Methyl-2-oxopentanoic acid => (S)-2-Methylbutanoyl-CoA. (S)-3-Methyl-2-oxopentanoic acid + CoA + NAD+ <=> (S)-2-Methylbutanoyl-CoA + CO2 + NADH + H+ (R03171, EC 1.2.1.25). Catalysed by 2-oxoisovalerate dehydrogenase E1 component subunit alpha: pdhA; 2-oxoisovalerate dehydrogenase E1 component subunit beta: QP939_25050; dihydrolipoyl dehydrogenase: lpdA; 2-oxoisovalerate dehydrogenase E2 component (dihydrolipoyl transacylase): QP939_25055.
* alpha-Isopropylmalate => (2R,3S)-3-Isopropylmalate. (2R,3S)-3-Isopropylmalate <=> alpha-Isopropylmalate (R10170, EC 4.2.1.33). Catalysed by 3-isopropylmalate/(R)-2-methylmalate dehydratase small subunit: leuD.
* 4-Methyl-2-oxopentanoate => 3-Methylbutanoyl-CoA. 4-Methyl-2-oxopentanoate + CoA + NAD+ <=> 3-Methylbutanoyl-CoA + CO2 + NADH + H+ (R01651, EC 1.2.1.25). Catalysed by 2-oxoisovalerate dehydrogenase E1 component subunit alpha: pdhA; 2-oxoisovalerate dehydrogenase E1 component subunit beta: QP939_25050; dihydrolipoyl dehydrogenase: lpdA; 2-oxoisovalerate dehydrogenase E2 component (dihydrolipoyl transacylase): QP939_25055.

The pathway described above: 2-Oxocarboxylic acid metabolism - Amycolatopsis nalaikhensis
KEGG pathway anw01210
Class: Pathway map

2-Oxocarboxylic acids, also called 2-oxo acids and alpha-keto acids, are the most elementary set of metabolites that includes pyruvate (2-oxopropanoate), 2-oxobutanoate, oxaloacetate (2-oxosuccinate) and 2-oxoglutarate. This diagram illustrates the architecture of chain extension and modification reaction modules for 2-oxocarboxylic acids. The chain extension module RM001 is a tricarboxylic pathway where acetyl-CoA derived carbon is used to extend the chain length by one. The chain modification modules RM002 (including RM032) and RM033, together with a reductive amination step (RC00006 or RC00036), generate basic and branched-chain amino acids, respectively. The modification module RM030 is used in the biosynthesis of glucosinolates, a class of plant secondary metabolites, for conversion to oxime followed by addition of thio-glucose moiety. Furthermore, the chain extension from 2-oxoadipate to 2-oxosuberate is followed by coenzyme B biosynthesis in methonogenic archaea.

## Modules complete in this genome
* Valine/isoleucine biosynthesis, pyruvate => valine / 2-oxobutanoate => isoleucine (M00019)
* Ectoine biosynthesis, aspartate => ectoine (M00033)
* Citrate cycle, first carbon oxidation, oxaloacetate => 2-oxoglutarate (M00010)
* Leucine biosynthesis, 2-oxoisovalerate => 2-oxoisocaproate (M00432)
